One subsystem of SRR9222294.asm1 (Gibbons-Lab/2021_microbiome_course_data), a genome-scale metabolic model of an organism or community that the file does not name: 10 reactions and 5 genes.
The model file names no subsystems; reactions are grouped by the subsystem or pathway that their identifiers have in BiGG, VMH, KEGG or MetaCyc, so a group may be only a fragment of its pathway.

1. 2-methylpropanoyl-CoA enzyme N6-dihydrolipoyllysine
   Dihydrolipoamide + Isobutyryl-CoA <-> S-(2-Methylpropanoyl)-dihydrolipoamide + CoA + H+  (cytosol)

2. BKDA2
   3-Methyl-2-oxobutanoate + Lipoamide -> S-(2-Methylpropanoyl)-dihydrolipoamide + CO2  (cytosol)

3. Transport by Glut-5 Transporter into Extracellular Space
   D-Glucarate [extracellular space] <-> D-Glucarate [cytosol]

4. Glycerate kinase
   ATP + (R)-Glycerate -> 3-Phospho-D-glycerate + ADP + H+  (cytosol)
   Genes: k79_183_202

5. Glycerophosphodiester phosphodiesterase (Glycerophosphocholine)
   Sn-Glycero-3-phosphocholine + H2O -> Choline + Glycerol 3-phosphate + H+  (extracellular space)
   Genes: k79_143_17 or k79_173_21

6. Glycerophosphodiester phosphodiesterase (Glycerophosphoethanolamine)
   Glycerophosphoglycerol + H2O -> Glycerol 3-phosphate + Glycerol + H+  (extracellular space)
   Genes: k79_143_17 or k79_173_21

7. Glycerophosphodiester phosphodiesterase (Glycerophosphoserine)
   Glycerophosphoserine + H2O -> Glycerol 3-phosphate + H+ + L-Serine  (extracellular space)
   Genes: k79_143_17 or k79_173_21

8. Glycerophosphodiester phosphodiesterase (Glycerophosphoglycerol)
   Glycerophosphoglycerol [extracellular space] + H2O [cytosol] -> Glycerol 3-phosphate [cytosol] + Glycerol [cytosol] + H+ [cytosol]
   Genes: k79_143_17 or k79_173_21

9. Glycerol kinase (reversible)
   ATP + Glycerol -> ADP + Glycerol 3-phosphate + H+  (cytosol)
   Genes: k79_24_42

10. NAD diphosphatase, peroxisomal
   H2O + NAD+ <-> AMP + NMN + 2 H+  (cytosol)
   Genes: k79_80_164

Subsystem: Lipid Metabolism